Methane metabolism in Lachnospiraceae bacterium UBA1683
Subsystem of 1951976.0 (lanl/friendlyNets), a genome-scale metabolic model of Lachnospiraceae bacterium UBA1683. It holds 5 reactions and 6 genes.
The model file names no subsystems; reactions are grouped by the subsystem or pathway that their identifiers have in BiGG, VMH, KEGG or MetaCyc, so a group may be only a fragment of its pathway.

1. methanol:NAD+ oxidoreductase (rxn00430_c0), EC 1.1.1.244
   Methanol + NAD -> NADH + Formaldehyde + H+  (cytosol)

2. S-(hydroxymethyl)glutathione synthase (rxn04791_c0), EC 4.4.1.22
   Formaldehyde + GSH <-> S-(Hydroxymethyl)glutathione  (cytosol)

3. ATP:D-fructose-6-phosphate 1-phosphotransferase (rxn00545_c0), EC 2.7.1.11
   D-fructose-6-phosphate + ATP -> D-fructose-1,6-bisphosphate + ADP + H+  (cytosol)
   Genes: MCX4269653.1 or MCX4268876.1 or MCX4267182.1

4. D-Fructose-1,6-bisphosphate 1-phosphohydrolase (rxn00549_c0), EC 3.1.3.11
   H2O + D-fructose-1,6-bisphosphate -> Phosphate + D-fructose-6-phosphate  (cytosol)
   Genes: MCX4269525.1

5. D-fructose-1,6-bisphosphate D-glyceraldehyde-3-phosphate-lyase (glycerone-phosphate-forming) (rxn00786_c0), EC 4.1.2.13
   D-fructose-1,6-bisphosphate <-> Glycerone-phosphate + Glyceraldehyde3-phosphate  (cytosol)
   Genes: MCX4269884.1 or MCX4267507.1